One subsystem of AP022324 (sDiegoMart/coralme), a genome-scale metabolic model of an organism or community that the file does not name: 9 reactions and 3 genes.
The model file names no subsystems; reactions are grouped by the subsystem or pathway that their identifiers have in BiGG, VMH, KEGG or MetaCyc, so a group may be only a fragment of its pathway.

reaction | equation | compartment | EC | gene rule | PMID
TRNA guanosine34 transglycosylase  trnaasp | 7-aminomethyl-7-deazaguanine + TRNA(Asp) => Guanine + TRNA Asp preQ1 modified | cytosol | 2.4.2.29 | G_PA14_14600 | -
S adenosylmethioninetRNA ribosyltransferase isomerase  trnaasp | S-Adenosyl-L-methionine + TRNA Asp preQ1 modified => 2 H+ + Adenine + L-Methionine + Trnaasp epoxyqueuosine34 | cytosol | 2.4.99.17 | G_PA14_14590 | -
Epoxyqueuosine reductase  trnaasp | H+ + NADH + Trnaasp epoxyqueuosine34 => H2O + NAD+ + TRNA asp queuosine34 | cytosol | 1.17.99.6 | G_PA14_65400 | -
TRNA guanosine34 transglycosylase  trnatyr | TRNA(Tyr) + 7-aminomethyl-7-deazaguanine => Guanine + TRNA Tyr preQ1 modified | cytosol | 2.4.2.29 | G_PA14_14600 | -
S adenosylmethioninetRNA ribosyltransferase isomerase  trnatyr | S-Adenosyl-L-methionine + TRNA Tyr preQ1 modified => 2 H+ + Adenine + L-Methionine + Trnatyr epoxyqueuosine34 | cytosol | 2.4.99.17 | G_PA14_14590 | -
Epoxyqueuosine reductase  trnatyr | H+ + NADH + Trnatyr epoxyqueuosine34 => H2O + NAD+ + TRNA tyr queuosine34 | cytosol | 1.17.99.6 | G_PA14_65400 | -
TRNA guanosine34 transglycosylase  trnahis | TRNA(His) + 7-aminomethyl-7-deazaguanine => Guanine + L Histidyl tRNA His preQ1 modified | cytosol | 2.4.2.29 | G_PA14_14600 | -
S adenosylmethioninetRNA ribosyltransferase isomerase  trnahis | S-Adenosyl-L-methionine + L Histidyl tRNA His preQ1 modified => 2 H+ + Adenine + L-Methionine + L Histidyl tRNA His epoxyqueuosine34 | cytosol | 2.4.99.17 | G_PA14_14590 | -
Epoxyqueuosine reductase  trnahis | H+ + NADH + L Histidyl tRNA His epoxyqueuosine34 => H2O + NAD+ + L Histidyl tRNA His queuosine34 | cytosol | 1.17.99.6 | G_PA14_65400 | -

Subsystem: Cofactor and Prosthetic Group Biosynthesis, Queuosine biosynthesis